AGORA2 Salmonella enterica subsp enterica serovar Saintpaul str SARA23: Taurine and hypotaurine metabolism
Organism: Salmonella enterica subsp enterica serovar Saintpaul str SARA23
3 reactions and 7 genes.

- L-cysteate(1-) + H+ → CO2 + Taurine in the cytosol. 3-Sulfoalanine Carboxy-Lyase (EC 4.1.1.15, 4.1.1.29), encoded by WP_001278580.1 or WP_000978690.1.
- L-arginine + Taurine ⇌ Ornithine + Taurocyamine in the cytosol. L-arginine:taurine amidinotransferase, encoded by WP_000130175.1 or SESPA_RS27700 or SESPA_RS20450 or SESPA_RS09005.
- H2O + Hypotaurine + NAD+ ⇌ H+ + NADH + Taurine in the cytosol. Hypotaurine:NAD+ Oxidoreductase, encoded by WP_000160774.1.